Glycerophospholipid metabolism in Blautia producta ATCC 27340 DSM 2950
Subsystem of EMBL GEMs Blautia producta ATCC 27340 DSM 2950, a genome-scale metabolic model of Blautia producta ATCC 27340 DSM 2950. It holds 109 reactions and 20 genes.
The model file names no subsystems; reactions are grouped by the subsystem or pathway that their identifiers have in BiGG, VMH, KEGG or MetaCyc, so a group may be only a fragment of its pathway.

1. 2-acyl-glycerophospho-ethanolamine acyltransferase (n-C12:0) (2AGPEAT120)
   2-Acyl-sn-glycero-3-phosphoethanolamine (n-C12:0) + ATP + Dodecanoate (n-C12:0) → AMP + Phosphatidylethanolamine (didodecanoyl, n-C12:0) + Diphosphate  (cytosol)
   Genes: GXM18_RS11310

2. 2-acyl-glycerophospho-glycerol acyltransferase (n-C12:0) (2AGPGAT120)
   2-Acyl-sn-glycero-3-phosphoglycerol (n-C12:0) + ATP + Dodecanoate (n-C12:0) → AMP + Phosphatidylglycerol (didodecanoyl, n-C12:0) + Diphosphate  (cytosol)
   Genes: GXM18_RS11310

3. 2-acyl-glycerophospho-glycerol acyltransferase (n-C14:0) (2AGPGAT140)
   2-Acyl-sn-glycero-3-phosphoglycerol (n-C14:0) + ATP + Tetradecanoate (n-C14:0) → AMP + Phosphatidylglycerol (ditetradecanoyl, n-C14:0) + Diphosphate  (cytosol)
   Genes: GXM18_RS11310

4. 2-acyl-glycerophospho-glycerol acyltransferase (n-C16:1) (2AGPGAT161)
   2-Acyl-sn-glycero-3-phosphoglycerol (n-C16:1) + ATP + Hexadecenoate (n-C16:1) → AMP + Phosphatidylglycerol (dihexadec-9-enoyl, n-C16:1) + Diphosphate  (cytosol)
   Genes: GXM18_RS11310

5. Acyl-(acyl carrier protein):phosphate acyltransferase (C14:1) (ACPPAT141)
   H+ + Phosphate + Cis-tetradec-7-enoyl-[acyl-carrier protein] (n-C14:1) → Acyl carrier protein + Tetradecanoyl-phosphate (n-C14:1)  (cytosol)

6. Acyl-phosphate:glycerol-3-phosphate acyltransferase (C14:1) (APG3PAT141)
   Glycerol 3-phosphate + Tetradecanoyl-phosphate (n-C14:1) → 1-tetradec-7-enoyl-sn-glycerol 3-phosphate + H+ + Phosphate  (cytosol)
   Genes: plsY

7. 1-tetradec-7-enoyl-sn-glycerol 3-phosphate O-acyltransferase (n-C14:1) (AGPAT141), EC 2.3.1.51
   1-tetradec-7-enoyl-sn-glycerol 3-phosphate + Cis-tetradec-7-enoyl-[acyl-carrier protein] (n-C14:1) → Acyl carrier protein + 1,2-ditetradec-7-enoyl-sn-glycerol 3-phosphate  (cytosol)
   Genes: GXM18_RS18775

8. CDP-diacylglycerol synthetase (n-C14:1) (DASYN141), EC 2.7.7.41
   CTP + H+ + 1,2-ditetradec-7-enoyl-sn-glycerol 3-phosphate → CDP-1,2-ditetradec-7-enoylglycerol + Diphosphate  (cytosol)

9. Phosphatidylglycerol synthase (n-C14:1) (PGSA141)
   CDP-1,2-ditetradec-7-enoylglycerol + Glycerol 3-phosphate → CMP + H+ + Phosphatidylglycerophosphate (ditetradec-7-enoyl, n-C14:1)  (cytosol)
   Genes: GXM18_RS25160

10. Acylphosphatase (C14:1) (APH141)
   H2O + Tetradecanoyl-phosphate (n-C14:1) → 2 H+ + Phosphate + Tetradecenoate (n-C14:1)  (cytosol)
   Genes: GXM18_RS20965

11. 2-acyl-glycerophospho-ethanolamine acyltransferase (n-C14:1) (2AGPEAT141)
   2-Acyl-sn-glycero-3-phosphoethanolamine (n-C14:1) + ATP + Tetradecenoate (n-C14:1) → AMP + Phosphatidylethanolamine (ditetradec-7-enoyl, n-C14:1) + Diphosphate  (cytosol)
   Genes: GXM18_RS11310

12. 2-acyl-glycerophospho-glycerol acyltransferase (n-C14:1) (2AGPGAT141)
   2-Acyl-sn-glycero-3-phosphoglycerol (n-C14:1) + ATP + Tetradecenoate (n-C14:1) → AMP + Phosphatidylglycerol (ditetradec-7-enoyl, n-C14:1) + Diphosphate  (cytosol)
   Genes: GXM18_RS11310

13. Diacylglycerol kinase (n-C14:0) (DAGK140)
   1,2-Diacyl-sn-glycerol (ditetradecanoyl, n-C14:0) + ATP → ADP + H+ + 1,2-ditetradecanoyl-sn-glycerol 3-phosphate  (cytosol)
   Genes: GXM18_RS07455

14. CDP-diacylglycerol synthetase (n-C14:0) (DASYN140), EC 2.7.7.41
   CTP + H+ + 1,2-ditetradecanoyl-sn-glycerol 3-phosphate → CDP-1,2-ditetradecanoylglycerol + Diphosphate  (cytosol)
   Genes: GXM18_RS08405

15. Phosphatidylglycerol synthase (n-C14:0) (PGSA140)
   CDP-1,2-ditetradecanoylglycerol + Glycerol 3-phosphate → CMP + H+ + Phosphatidylglycerophosphate (ditetradecanoyl, n-C14:0)  (cytosol)
   Genes: pgsA or GXM18_RS25160

16. Phosphatidylserine syntase (n-C14:0) (PSSA140)
   CDP-1,2-ditetradecanoylglycerol + L-Serine → CMP + H+ + Phosphatidylserine (ditetradecanoyl, n-C14:0)  (cytosol)
   Genes: GXM18_RS27085

17. Phosphatidylserine decarboxylase (n-C14:0) (PSD140)
   H+ + Phosphatidylserine (ditetradecanoyl, n-C14:0) → CO2 + Phosphatidylethanolamine (ditetradecanoyl, n-C14:0)  (cytosol)
   Genes: GXM18_RS27090

18. Diacylglycerol kinase (n-C14:1) (DAGK141)
   1,2-Diacyl-sn-glycerol (ditetradec-7-enoyl, n-C14:1) + ATP → ADP + H+ + 1,2-ditetradec-7-enoyl-sn-glycerol 3-phosphate  (cytosol)
   Genes: GXM18_RS07455

19. Diacylglycerol kinase (n-C16:0) (DAGK160), EC 2.7.1.107
   1,2-Diacyl-sn-glycerol (dihexadecanoyl, n-C16:0) + ATP → ADP + H+ + 1,2-dihexadecanoyl-sn-glycerol 3-phosphate  (cytosol)
   Genes: GXM18_RS07455

20. CDP-diacylglycerol synthetase (n-C16:0) (DASYN160), EC 2.7.7.41
   CTP + H+ + 1,2-dihexadecanoyl-sn-glycerol 3-phosphate → CDP-1,2-dihexadecanoylglycerol + Diphosphate  (cytosol)
   Genes: GXM18_RS08405

21. Phosphatidylglycerol synthase (n-C16:0) (PGSA160), EC 2.7.8.5
   CDP-1,2-dihexadecanoylglycerol + Glycerol 3-phosphate → CMP + H+ + Phosphatidylglycerophosphate (dihexadecanoyl, n-C16:0)  (cytosol)
   Genes: pgsA or GXM18_RS04450 or GXM18_RS25160

22. Phosphatidylserine syntase (n-C16:0) (PSSA160), EC 2.7.8.8
   CDP-1,2-dihexadecanoylglycerol + L-Serine → CMP + H+ + Phosphatidylserine (dihexadecanoyl, n-C16:0)  (cytosol)
   Genes: GXM18_RS27085

23. Phosphatidylserine decarboxylase (n-C16:0) (PSD160), EC 4.1.1.65
   H+ + Phosphatidylserine (dihexadecanoyl, n-C16:0) → CO2 + Phosphatidylethanolamine (dihexadecanoyl, n-C16:0)  (cytosol)
   Genes: GXM18_RS27090

24. Diacylglycerol kinase (n-C16:1) (DAGK161)
   1,2-Diacyl-sn-glycerol (dihexadec-9-enoyl, n-C16:1) + ATP → ADP + H+ + 1,2-dihexadec-9-enoyl-sn-glycerol 3-phosphate  (cytosol)
   Genes: GXM18_RS07455

25. CDP-diacylglycerol synthetase (n-C16:1) (DASYN161), EC 2.7.7.41
   CTP + H+ + 1,2-dihexadec-9-enoyl-sn-glycerol 3-phosphate → CDP-1,2-dihexadec-9-enoylglycerol + Diphosphate  (cytosol)
   Genes: GXM18_RS08405

26. Phosphatidylglycerol synthase (n-C16:1) (PGSA161), EC 2.7.8.5
   CDP-1,2-dihexadec-9-enoylglycerol + Glycerol 3-phosphate → CMP + H+ + Phosphatidylglycerophosphate (dihexadec-9-enoyl, n-C16:1)  (cytosol)
   Genes: pgsA or GXM18_RS25160

27. Phosphatidylserine syntase (n-C16:1) (PSSA161), EC 2.7.8.8
   CDP-1,2-dihexadec-9-enoylglycerol + L-Serine → CMP + H+ + Phosphatidylserine (dihexadec-9-enoyl, n-C16:1)  (cytosol)
   Genes: GXM18_RS27085

28. Phosphatidylserine decarboxylase (n-C16:1) (PSD161), EC 4.1.1.65
   H+ + Phosphatidylserine (dihexadec-9-enoyl, n-C16:1) → CO2 + Phosphatidylethanolamine (dihexadec-9enoyl, n-C16:1)  (cytosol)
   Genes: GXM18_RS27090

29. Diacylglycerol kinase (n-C18:0) (DAGK180)
   1,2-Diacyl-sn-glycerol (dioctadecanoyl, n-C18:0) + ATP → ADP + H+ + 1,2-dioctadecanoyl-sn-glycerol 3-phosphate  (cytosol)
   Genes: GXM18_RS07455

30. CDP-diacylglycerol synthetase (n-C18:0) (DASYN180), EC 2.7.7.41
   CTP + H+ + 1,2-dioctadecanoyl-sn-glycerol 3-phosphate → CDP-1,2-dioctadecanoylglycerol + Diphosphate  (cytosol)
   Genes: GXM18_RS08405

31. Phosphatidylglycerol synthase (n-C18:0) (PGSA180), EC 2.7.8.5
   CDP-1,2-dioctadecanoylglycerol + Glycerol 3-phosphate → CMP + H+ + Phosphatidylglycerophosphate (dioctadecanoyl, n-C18:0)  (cytosol)
   Genes: pgsA or GXM18_RS25160

32. Phosphatidylglycerol phosphate phosphatase (n-C18:0) (PGPP180), EC 3.1.3.27
   H2O + Phosphatidylglycerophosphate (dioctadecanoyl, n-C18:0) → Phosphatidylglycerol (dioctadecanoyl, n-C18:0) + Phosphate  (cytosol)

33. Phosphatidylserine syntase (n-C18:0) (PSSA180), EC 2.7.8.8
   CDP-1,2-dioctadecanoylglycerol + L-Serine → CMP + H+ + Phosphatidylserine (dioctadecanoyl, n-C18:0)  (cytosol)
   Genes: GXM18_RS27085

34. Phosphatidylserine decarboxylase (n-C18:0) (PSD180), EC 4.1.1.65
   H+ + Phosphatidylserine (dioctadecanoyl, n-C18:0) → CO2 + Phosphatidylethanolamine (dioctadecanoyl, n-C18:0)  (cytosol)
   Genes: GXM18_RS27090

35. Lysophospholipase L2 (2-acylglycerophosphoethanolamine, n-C16:0) (LPLIPAL2E160), EC 3.1.1.5
   2-Acyl-sn-glycero-3-phosphoethanolamine (n-C16:0) + H2O → Sn-Glycero-3-phosphoethanolamine + H+ + Hexadecanoate (n-C16:0)  (cytosol)
   Genes: GXM18_RS06240

36. Glycerophosphodiester phosphodiesterase (Glycerophosphoethanolamine) (GPDDA2), EC 3.1.4.46
   Sn-Glycero-3-phosphoethanolamine + H2O → Ethanolamine + Glycerol 3-phosphate + H+  (cytosol)
   Genes: GXM18_RS07460 or GXM18_RS27645 or GXM18_RS26920

37. Glycerol-3-phosphate acyltransferase (C12:0) (G3PAT120), EC 2.3.1.15
   Dodecanoyl-ACP (n-C12:0ACP) + Glycerol 3-phosphate → 1-dodecanoyl-sn-glycerol 3-phosphate + Acyl carrier protein  (cytosol)
   Genes: plsX

38. 1-tetradecanoyl-sn-glycerol 3-phosphate O-acyltransferase (n-C12:0) (AGPAT120), EC 2.3.1.51
   1-dodecanoyl-sn-glycerol 3-phosphate + Dodecanoyl-ACP (n-C12:0ACP) → Acyl carrier protein + 1,2-didodecanoyl-sn-glycerol 3-phosphate  (cytosol)
   Genes: GXM18_RS18775 or GXM18_RS17105

39. CDP-diacylglycerol synthetase (n-C12:0) (DASYN120), EC 2.7.7.41
   CTP + H+ + 1,2-didodecanoyl-sn-glycerol 3-phosphate → CDP-1,2-didodecanoylglycerol + Diphosphate  (cytosol)
   Genes: GXM18_RS08405

40. Phosphatidylglycerol synthase (n-C12:0) (PGSA120), EC 2.7.8.5
   CDP-1,2-didodecanoylglycerol + Glycerol 3-phosphate → CMP + H+ + Phosphatidylglycerophosphate (didodecanoyl, n-C12:0)  (cytosol)
   Genes: pgsA or GXM18_RS25160

41. Glycerol-3-phosphate acyltransferase (C14:0) (G3PAT140), EC 2.3.1.15
   Glycerol 3-phosphate + Myristoyl-ACP (n-C14:0ACP) → 1-tetradecanoyl-sn-glycerol 3-phosphate + Acyl carrier protein  (cytosol)
   Genes: plsX

42. 1-tetradecanoyl-sn-glycerol 3-phosphate O-acyltransferase (n-C14:0) (AGPAT140), EC 2.3.1.51
   1-tetradecanoyl-sn-glycerol 3-phosphate + Myristoyl-ACP (n-C14:0ACP) → Acyl carrier protein + 1,2-ditetradecanoyl-sn-glycerol 3-phosphate  (cytosol)
   Genes: GXM18_RS18775 or GXM18_RS17105

43. Glycerol-3-phosphate acyltransferase (C16:0) (G3PAT160), EC 2.3.1.15
   Glycerol 3-phosphate + Palmitoyl-ACP (n-C16:0ACP) → 1-hexadecanoyl-sn-glycerol 3-phosphate + Acyl carrier protein  (cytosol)
   Genes: plsX

44. 1-hexadecanoyl-sn-glycerol 3-phosphate O-acyltransferase (n-C16:0) (AGPAT160), EC 2.3.1.51
   1-hexadecanoyl-sn-glycerol 3-phosphate + Palmitoyl-ACP (n-C16:0ACP) → Acyl carrier protein + 1,2-dihexadecanoyl-sn-glycerol 3-phosphate  (cytosol)
   Genes: GXM18_RS18775 or GXM18_RS17105

45. Glycerol-3-phosphate acyltransferase (C16:1) (G3PAT161), EC 2.3.1.15
   Glycerol 3-phosphate + Cis-hexadec-9-enoyl-[acyl-carrier protein] (n-C16:1) → 1-hexadec-9-enoyl-sn-glycerol 3-phosphate + Acyl carrier protein  (cytosol)
   Genes: plsX

46. 1-hexadec-7-enoyl-sn-glycerol 3-phosphate O-acyltransferase (n-C16:1) (AGPAT161), EC 2.3.1.51
   1-hexadec-9-enoyl-sn-glycerol 3-phosphate + Cis-hexadec-9-enoyl-[acyl-carrier protein] (n-C16:1) → Acyl carrier protein + 1,2-dihexadec-9-enoyl-sn-glycerol 3-phosphate  (cytosol)
   Genes: GXM18_RS18775 or GXM18_RS17105

47. Glycerol-3-phosphate acyltransferase (C18:0) (G3PAT180), EC 2.3.1.15
   Glycerol 3-phosphate + Octadecanoyl-ACP (n-C18:0ACP) → 1-octadecanoyl-sn-glycerol 3-phosphate + Acyl carrier protein  (cytosol)
   Genes: plsX

48. 1-octadecanoyl-sn-glycerol 3-phosphate O-acyltransferase (n-C18:0) (AGPAT180), EC 2.3.1.51
   1-octadecanoyl-sn-glycerol 3-phosphate + Octadecanoyl-ACP (n-C18:0ACP) → Acyl carrier protein + 1,2-dioctadecanoyl-sn-glycerol 3-phosphate  (cytosol)
   Genes: GXM18_RS18775 or GXM18_RS17105

49. Glycerol-3-phosphate acyltransferase (C18:1) (G3PAT181), EC 2.3.1.15
   Glycerol 3-phosphate + Cis-octadec-11-enoyl-[acyl-carrier protein] (n-C18:1) → 1-octadec-11-enoyl-sn-glycerol 3-phosphate + Acyl carrier protein  (cytosol)
   Genes: plsX

50. 1-octadec-7-enoyl-sn-glycerol 3-phosphate O-acyltransferase (n-C18:1) (AGPAT181), EC 2.3.1.51
   1-octadec-11-enoyl-sn-glycerol 3-phosphate + Cis-octadec-11-enoyl-[acyl-carrier protein] (n-C18:1) → Acyl carrier protein + 1,2-dioctadec-11-enoyl-sn-glycerol 3-phosphate  (cytosol)
   Genes: GXM18_RS18775 or GXM18_RS17105

51. CDP-diacylglycerol synthetase (n-C18:1) (DASYN181), EC 2.7.7.41
   CTP + H+ + 1,2-dioctadec-11-enoyl-sn-glycerol 3-phosphate → CDP-1,2-dioctadec-11-enoylglycerol + Diphosphate  (cytosol)
   Genes: GXM18_RS08405

52. Phosphatidylglycerol synthase (n-C18:1) (PGSA181), EC 2.7.8.5
   CDP-1,2-dioctadec-11-enoylglycerol + Glycerol 3-phosphate → CMP + H+ + Phosphatidylglycerophosphate (dioctadec-11-enoyl, n-C18:1)  (cytosol)
   Genes: pgsA or GXM18_RS25160

53. Phosphatidylserine syntase (n-C18:1) (PSSA181), EC 2.7.8.8
   CDP-1,2-dioctadec-11-enoylglycerol + L-Serine → CMP + H+ + Phosphatidylserine (dioctadec-11-enoyl, n-C18:1)  (cytosol)
   Genes: GXM18_RS27085

54. Phosphatidylserine decarboxylase (n-C18:1) (PSD181), EC 4.1.1.65
   H+ + Phosphatidylserine (dioctadec-11-enoyl, n-C18:1) → CO2 + Phosphatidylethanolamine (dioctadec-11-enoyl, n-C18:1)  (cytosol)
   Genes: GXM18_RS27090

55. Glycerol-3-phosphate dehydrogenase (NAD) (G3PD1), EC 1.1.1.94
   Glycerol 3-phosphate + NAD+ ⇌ Dihydroxyacetone phosphate + H+ + NADH  (cytosol)
   Genes: GXM18_RS07500 or GXM18_RS01065

56. 2-acyl-glycerophospho-ethanolamine acyltransferase (n-C16:0) (2AGPEAT160), EC 2.3.1.40
   2-Acyl-sn-glycero-3-phosphoethanolamine (n-C16:0) + ATP + Hexadecanoate (n-C16:0) → AMP + Phosphatidylethanolamine (dihexadecanoyl, n-C16:0) + Diphosphate  (cytosol)
   Genes: GXM18_RS11310

57. 2-acyl-glycerophospho-glycerol acyltransferase (n-C16:0) (2AGPGAT160)
   2-Acyl-sn-glycero-3-phosphoglycerol (n-C16:0) + ATP + Hexadecanoate (n-C16:0) → AMP + Phosphatidylglycerol (dihexadecanoyl, n-C16:0) + Diphosphate  (cytosol)
   Genes: GXM18_RS11310

58. Lysophospholipase L2 (2-acylglycerophosphoethanolamine, n-C18:0) (LPLIPAL2E180), EC 3.1.1.5
   2-Acyl-sn-glycero-3-phosphoethanolamine (n-C18:0) + H2O → Sn-Glycero-3-phosphoethanolamine + H+ + Octadecanoate (n-C18:0)  (cytosol)
   Genes: GXM18_RS06240

59. 2-acyl-glycerophospho-ethanolamine acyltransferase (n-C18:0) (2AGPEAT180), EC 2.3.1.40
   2-Acyl-sn-glycero-3-phosphoethanolamine (n-C18:0) + ATP + Octadecanoate (n-C18:0) → AMP + Phosphatidylethanolamine (dioctadecanoyl, n-C18:0) + Diphosphate  (cytosol)
   Genes: GXM18_RS11310

60. Lysophospholipase L2 (2-acylglycerophosphoethanolamine, n-C18:1) (LPLIPAL2E181)
   2-Acyl-sn-glycero-3-phosphoethanolamine (n-C18:1) + H2O → Sn-Glycero-3-phosphoethanolamine + H+ + Octadecenoate (n-C18:1)  (cytosol)

61. 2-acyl-glycerophospho-ethanolamine acyltransferase (n-C18:1) (2AGPEAT181)
   2-Acyl-sn-glycero-3-phosphoethanolamine (n-C18:1) + ATP + Octadecenoate (n-C18:1) → AMP + Phosphatidylethanolamine (dioctadec-11-enoyl, n-C18:1) + Diphosphate  (cytosol)
   Genes: GXM18_RS11310

62. 2-acyl-glycerophospho-glycerol acyltransferase (n-C18:1) (2AGPGAT181)
   2-Acyl-sn-glycero-3-phosphoglycerol (n-C18:1) + ATP + Octadecenoate (n-C18:1) → AMP + Phosphatidylglycerol (dioctadec-11-enoyl, n-C18:1) + Diphosphate  (cytosol)
   Genes: GXM18_RS11310

63. Lysophospholipase L2 (2-acylglycerophosphoglycerol, n-C18:1) (LPLIPAL2G181)
   2-Acyl-sn-glycero-3-phosphoglycerol (n-C18:1) + H2O → Glycerophosphoglycerol + H+ + Octadecenoate (n-C18:1)  (cytosol)

64. Glycerophosphodiester phosphodiesterase (Glycerophosphoglycerol) (GPDDA4), EC 3.1.4.46
   Glycerophosphoglycerol + H2O → Glycerol + Glycerol 3-phosphate + H+  (cytosol)
   Genes: GXM18_RS07460 or GXM18_RS27645 or GXM18_RS26920

65. Phosphatidate phosphatase (periplasmic, n-C14:0) (PAPA140pp)
   H2O + 1,2-ditetradecanoyl-sn-glycerol 3-phosphate → 1,2-Diacyl-sn-glycerol (ditetradecanoyl, n-C14:0) + Phosphate  (periplasm)

66. Phosphatidate phosphatase (periplasmic, n-C16:0) (PAPA160pp), EC 3.1.3.4
   H2O + 1,2-dihexadecanoyl-sn-glycerol 3-phosphate → 1,2-Diacyl-sn-glycerol (dihexadecanoyl, n-C16:0) + Phosphate  (periplasm)

67. Phosphatidylglycerol phosphate phosphatase (periplasm, n-C14:0) (PGPP120pp), EC 3.1.3.27
   H2O + Phosphatidylglycerophosphate (didodecanoyl, n-C12:0) → Phosphatidylglycerol (didodecanoyl, n-C12:0) + Phosphate  (periplasm)

68. Cardiolipin synthase (periplasmic, n-C12:0) (CLPNS120pp)
   2 Phosphatidylglycerol (didodecanoyl, n-C12:0) ⇌ Cardiolipin (tetradodecanoyl, n-C12:0) + Glycerol  (periplasm)
   Genes: GXM18_RS01175

69. Cardiolipin hydrolase (periplasm, n-C12:0) (CLPNH120pp)
   Cardiolipin (tetradodecanoyl, n-C12:0) + H2O → H+ + 1,2-didodecanoyl-sn-glycerol 3-phosphate + Phosphatidylglycerol (didodecanoyl, n-C12:0)  (periplasm)

70. Phospholipase A2 (phosphatidate, n-C12:0) (periplasm) (PLIPA2A120pp), EC 3.1.1.4
   H2O + 1,2-didodecanoyl-sn-glycerol 3-phosphate → 1-dodecanoyl-sn-glycerol 3-phosphate + Dodecanoate (n-C12:0) + H+  (periplasm)

71. Lysophospholipase L1 (2-acylglycerophosphotidate, n-C12:0) (periplasm) (LPLIPAL1A120pp), EC 3.1.1.5
   1-dodecanoyl-sn-glycerol 3-phosphate + H2O → Dodecanoate (n-C12:0) + Glycerol 3-phosphate + H+  (periplasm)

72. Phospholipase A1 (phosphatidylglycerol, n-C12:0) (periplasm) (PLIPA1G120pp)
   H2O + Phosphatidylglycerol (didodecanoyl, n-C12:0) → 2-Acyl-sn-glycero-3-phosphoglycerol (n-C12:0) + Dodecanoate (n-C12:0) + H+  (periplasm)

73. Cardiolipin synthase (periplasmic, n-C14:1) (CLPNS141pp)
   2 Phosphatidylglycerol (ditetradec-7-enoyl, n-C14:1) ⇌ Cardiolipin (tetratetradec-7-enoyl, n-C14:1) + Glycerol  (periplasm)
   Genes: GXM18_RS01175

74. Cardiolipin hydrolase (periplasm, n-C14:1) (CLPNH141pp)
   Cardiolipin (tetratetradec-7-enoyl, n-C14:1) + H2O → H+ + 1,2-ditetradec-7-enoyl-sn-glycerol 3-phosphate + Phosphatidylglycerol (ditetradec-7-enoyl, n-C14:1)  (periplasm)

75. Phosphatidate phosphatase (periplasmic, n-C14:1) (PAPA141pp)
   H2O + 1,2-ditetradec-7-enoyl-sn-glycerol 3-phosphate → 1,2-Diacyl-sn-glycerol (ditetradec-7-enoyl, n-C14:1) + Phosphate  (periplasm)

76. Phospholipase A2 (phosphatidate, n-C14:1) (periplasm) (PLIPA2A141pp), EC 3.1.1.4
   H2O + 1,2-ditetradec-7-enoyl-sn-glycerol 3-phosphate → 1-tetradec-7-enoyl-sn-glycerol 3-phosphate + H+ + Tetradecenoate (n-C14:1)  (periplasm)

77. Lysophospholipase L1 (2-acylglycerophosphotidate, n-C14:1) (periplasm) (LPLIPAL1A141pp), EC 3.1.1.5
   1-tetradec-7-enoyl-sn-glycerol 3-phosphate + H2O → Glycerol 3-phosphate + H+ + Tetradecenoate (n-C14:1)  (periplasm)

78. Phospholipase A1 (phosphatidylglycerol, n-C14:1) (periplasm) (PLIPA1G141pp)
   H2O + Phosphatidylglycerol (ditetradec-7-enoyl, n-C14:1) → 2-Acyl-sn-glycero-3-phosphoglycerol (n-C14:1) + H+ + Tetradecenoate (n-C14:1)  (periplasm)

79. Cardiolipin synthase (periplasmic, n-C16:1) (CLPNS161pp)
   2 Phosphatidylglycerol (dihexadec-9-enoyl, n-C16:1) ⇌ Cardiolipin (tetrahexadec-9-enoyl, n-C16:1) + Glycerol  (periplasm)
   Genes: GXM18_RS01175

80. Cardiolipin hydrolase (periplasm, n-C16:1) (CLPNH161pp)
   Cardiolipin (tetrahexadec-9-enoyl, n-C16:1) + H2O → H+ + 1,2-dihexadec-9-enoyl-sn-glycerol 3-phosphate + Phosphatidylglycerol (dihexadec-9-enoyl, n-C16:1)  (periplasm)

81. Phosphatidate phosphatase (periplasmic, n-C16:1) (PAPA161pp)
   H2O + 1,2-dihexadec-9-enoyl-sn-glycerol 3-phosphate → 1,2-Diacyl-sn-glycerol (dihexadec-9-enoyl, n-C16:1) + Phosphate  (periplasm)

82. Phospholipase A1 (phosphatidylglycerol, n-C16:1) (periplasm) (PLIPA1G161pp)
   H2O + Phosphatidylglycerol (dihexadec-9-enoyl, n-C16:1) → 2-Acyl-sn-glycero-3-phosphoglycerol (n-C16:1) + H+ + Hexadecenoate (n-C16:1)  (periplasm)

83. Cardiolipin synthase (periplasmic, n-C18:0) (CLPNS180pp)
   2 Phosphatidylglycerol (dioctadecanoyl, n-C18:0) ⇌ Cardiolipin (tetraoctadecanoyl, n-C18:0) + Glycerol  (periplasm)
   Genes: GXM18_RS01175

84. Cardiolipin hydrolase (periplasm, n-C18:0) (CLPNH180pp)
   Cardiolipin (tetraoctadecanoyl, n-C18:0) + H2O → H+ + 1,2-dioctadecanoyl-sn-glycerol 3-phosphate + Phosphatidylglycerol (dioctadecanoyl, n-C18:0)  (periplasm)

85. Phosphatidate phosphatase (periplasmic, n-C18:0) (PAPA180pp)
   H2O + 1,2-dioctadecanoyl-sn-glycerol 3-phosphate → 1,2-Diacyl-sn-glycerol (dioctadecanoyl, n-C18:0) + Phosphate  (periplasm)

86. Phospholipase A2 (phosphatidate, n-C18:0) (periplasm) (PLIPA2A180pp), EC 3.1.1.4
   H2O + 1,2-dioctadecanoyl-sn-glycerol 3-phosphate → 1-octadecanoyl-sn-glycerol 3-phosphate + H+ + Octadecanoate (n-C18:0)  (periplasm)

87. Lysophospholipase L1 (2-acylglycerophosphotidate, n-C18:0) (periplasm) (LPLIPAL1A180pp), EC 3.1.1.5
   1-octadecanoyl-sn-glycerol 3-phosphate + H2O → Glycerol 3-phosphate + H+ + Octadecanoate (n-C18:0)  (periplasm)

88. Phosphatidylglycerol phosphate phosphatase (periplasm, n-C14:0) (PGPP140pp)
   H2O + Phosphatidylglycerophosphate (ditetradecanoyl, n-C14:0) → Phosphatidylglycerol (ditetradecanoyl, n-C14:0) + Phosphate  (periplasm)

89. Phospholipase A1 (phosphatidylglycerol, n-C14:0) (periplasm) (PLIPA1G140pp)
   H2O + Phosphatidylglycerol (ditetradecanoyl, n-C14:0) → 2-Acyl-sn-glycero-3-phosphoglycerol (n-C14:0) + H+ + Tetradecanoate (n-C14:0)  (periplasm)

90. Phospholipase A2 (phosphatidylglycerol, n-C14:0) (periplasm) (PLIPA2G140pp)
   H2O + Phosphatidylglycerol (ditetradecanoyl, n-C14:0) → 1-Acyl-sn-glycero-3-phosphoglycerol (n-C14:0) + H+ + Tetradecanoate (n-C14:0)  (periplasm)

91. Lysophospholipase L1 (2-acylglycerophosphoglycerol, n-C14:0) (periplasm) (LPLIPAL1G140pp)
   1-Acyl-sn-glycero-3-phosphoglycerol (n-C14:0) + H2O → Glycerophosphoglycerol + H+ + Tetradecanoate (n-C14:0)  (periplasm)

92. Phosphatidylglycerol phosphate phosphatase (periplasm, n-C14:1) (PGPP141pp)
   H2O + Phosphatidylglycerophosphate (ditetradec-7-enoyl, n-C14:1) → Phosphatidylglycerol (ditetradec-7-enoyl, n-C14:1) + Phosphate  (periplasm)

93. Phosphatidylglycerol phosphate phosphatase (periplasm, n-C16:0) (PGPP160pp), EC 3.1.3.27
   H2O + Phosphatidylglycerophosphate (dihexadecanoyl, n-C16:0) → Phosphatidylglycerol (dihexadecanoyl, n-C16:0) + Phosphate  (periplasm)

94. Phospholipase A1 (phosphatidylglycerol, n-C16:0) (periplasm) (PLIPA1G160pp)
   H2O + Phosphatidylglycerol (dihexadecanoyl, n-C16:0) → 2-Acyl-sn-glycero-3-phosphoglycerol (n-C16:0) + H+ + Hexadecanoate (n-C16:0)  (periplasm)

95. Phospholipase A2 (phosphatidylglycerol, n-C16:0) (periplasm) (PLIPA2G160pp)
   H2O + Phosphatidylglycerol (dihexadecanoyl, n-C16:0) → 1-Acyl-sn-glycero-3-phosphoglycerol (n-C16:0) + H+ + Hexadecanoate (n-C16:0)  (periplasm)

96. Lysophospholipase L1 (2-acylglycerophosphoglycerol, n-C16:0) (periplasm) (LPLIPAL1G160pp)
   1-Acyl-sn-glycero-3-phosphoglycerol (n-C16:0) + H2O → Glycerophosphoglycerol + H+ + Hexadecanoate (n-C16:0)  (periplasm)

97. Phosphatidylglycerol phosphate phosphatase (periplasm, n-C16:1) (PGPP161pp), EC 3.1.3.27
   H2O + Phosphatidylglycerophosphate (dihexadec-9-enoyl, n-C16:1) → Phosphatidylglycerol (dihexadec-9-enoyl, n-C16:1) + Phosphate  (periplasm)

98. Phosphatidylglycerol phosphate phosphatase (periplasm, n-C18:0) (PGPP180pp), EC 3.1.3.27
   H2O + Phosphatidylglycerophosphate (dioctadecanoyl, n-C18:0) → Phosphatidylglycerol (dioctadecanoyl, n-C18:0) + Phosphate  (periplasm)

99. Phosphatidylglycerol phosphate phosphatase (periplasm, n-C18:1) (PGPP181pp), EC 3.1.3.27
   H2O + Phosphatidylglycerophosphate (dioctadec-11-enoyl, n-C18:1) → Phosphatidylglycerol (dioctadec-11-enoyl, n-C18:1) + Phosphate  (periplasm)

100. Phospholipase A1 (phosphatidylglycerol, n-C18:1) (periplasm) (PLIPA1G181pp)
   H2O + Phosphatidylglycerol (dioctadec-11-enoyl, n-C18:1) → 2-Acyl-sn-glycero-3-phosphoglycerol (n-C18:1) + H+ + Octadecenoate (n-C18:1)  (periplasm)

101. Phospholipase A1 (phosphatidylethanolamine, n-C12:0) (periplasm) (PLIPA1E120pp)
   H2O + Phosphatidylethanolamine (didodecanoyl, n-C12:0) → 2-Acyl-sn-glycero-3-phosphoethanolamine (n-C12:0) + Dodecanoate (n-C12:0) + H+  (periplasm)

102. Phospholipase A1 (phosphatidylethanolamine, n-C14:1) (periplasm) (PLIPA1E141pp)
   H2O + Phosphatidylethanolamine (ditetradec-7-enoyl, n-C14:1) → 2-Acyl-sn-glycero-3-phosphoethanolamine (n-C14:1) + H+ + Tetradecenoate (n-C14:1)  (periplasm)

103. Phospholipase A1 (phosphatidylethanolamine, n-C16:0) (periplasm) (PLIPA1E160pp), EC 3.1.1.32
   H2O + Phosphatidylethanolamine (dihexadecanoyl, n-C16:0) → 2-Acyl-sn-glycero-3-phosphoethanolamine (n-C16:0) + H+ + Hexadecanoate (n-C16:0)  (periplasm)

104. Phospholipase A1 (phosphatidylethanolamine, n-C18:0) (periplasm) (PLIPA1E180pp), EC 3.1.1.32
   H2O + Phosphatidylethanolamine (dioctadecanoyl, n-C18:0) → 2-Acyl-sn-glycero-3-phosphoethanolamine (n-C18:0) + H+ + Octadecanoate (n-C18:0)  (periplasm)

105. Phospholipase A1 (phosphatidylethanolamine, n-C18:1) (periplasm) (PLIPA1E181pp)
   H2O + Phosphatidylethanolamine (dioctadec-11-enoyl, n-C18:1) → 2-Acyl-sn-glycero-3-phosphoethanolamine (n-C18:1) + H+ + Octadecenoate (n-C18:1)  (periplasm)

106. Phospholipase A2 (phosphatidylethanolamine, n-C14:0) (periplasm) (PLIPA2E140pp)
   H2O + Phosphatidylethanolamine (ditetradecanoyl, n-C14:0) → 1-Acyl-sn-glycero-3-phosphoethanolamine (n-C14:0) + H+ + Tetradecanoate (n-C14:0)  (periplasm)

107. Lysophospholipase L1 (2-acylglycerophosphoethanolamine, n-C14:0) (periplasm) (LPLIPAL1E140pp)
   1-Acyl-sn-glycero-3-phosphoethanolamine (n-C14:0) + H2O → Sn-Glycero-3-phosphoethanolamine + H+ + Tetradecanoate (n-C14:0)  (periplasm)

108. Phospholipase A2 (phosphatidylethanolamine, n-C16:1) (periplasm) (PLIPA2E161pp)
   H2O + Phosphatidylethanolamine (dihexadec-9enoyl, n-C16:1) → 1-Acyl-sn-glycero-3-phosphoethanolamine (n-C16:1) + H+ + Hexadecenoate (n-C16:1)  (periplasm)

109. Lysophospholipase L1 (2-acylglycerophosphoethanolamine, n-C16:1) (periplasm) (LPLIPAL1E161pp)
   1-Acyl-sn-glycero-3-phosphoethanolamine (n-C16:1) + H2O → Sn-Glycero-3-phosphoethanolamine + H+ + Hexadecenoate (n-C16:1)  (periplasm)